Pathway: Methane metabolism - Corynebacterium pseudotuberculosis CS_10
KEGG pathway cpsu00680
Organism: Corynebacterium pseudotuberculosis CS_10 (Prokaryotes > Bacteria > Actinomycetota > Corynebacterium)
Genes are placed on KEGG's reference pathway by orthology. The organism may not use every step.
Class: Metabolism > Energy metabolism

Methane is metabolized principally by methanotrophs and methanogens in the global carbon cycle. Methanotrophs consume methane as the only source of carbon, while methanogens produce methane as a metabolic byproduct. Methylotrophs, which are microorganisms that can obtain energy for growth by oxidizing one-carbon compounds, such as methanol and methane, are situated between methanotrophs and methanogens. Methanogens can obtain energy for growth by converting a limited number of substrates to methane under anaerobic conditions. Three types of methanogenic pathways are known: CO2 to methane, methanol to methane, and acetate to methane. Methanogens use 2-mercaptoethanesulfonate (CoM; coenzyme M) as the terminal methyl carrier in methanogenesis and have four enzymes for CoM biosynthesis. Coenzyme B-Coenzyme M heterodisulfide reductase (Hdr), requiring for the final reaction steps of methanogenic pathway, is divided into two types: cytoplasmic HdrABC in most methanogens and membrane-bound HdrED in Methanosarcina species. In methanotrophs and methyltrophs methane is oxidized to form formaldehyde, which is at the diverging point for further oxidation to CO2 for energy source and assimilation for biosynthesis. There are three pathways that convert formaldehyde to C2 or C3 compounds: serine pathway, ribulose monophosphate pathway, and xylulose monophosphate pathway. The first two pathways are found in prokaryotes and the third is found in yeast. As a special case of methylotrophs, various amines can be used as carbon sources in trimethylamine metabolism.

[Serine biosynthesis, glycerate-3P => serine (module M00020, complete in this genome)]
1) 3-Phospho-D-glycerate => 3-Phosphonooxypyruvate. 3-Phospho-D-glycerate + NAD+ <=> 3-Phosphonooxypyruvate + NADH + H+ (R01513, EC 1.1.1.95). Catalysed by D-3-phosphoglycerate dehydrogenase / 2-oxoglutarate reductase: CPTB_00074.
2) 3-Phosphonooxypyruvate => O-Phospho-L-serine. O-Phospho-L-serine + 2-Oxoglutarate <=> 3-Phosphonooxypyruvate + L-Glutamate (R04173, EC 2.6.1.52). Catalysed by phosphoserine aminotransferase: CPTB_00379.
3) O-Phospho-L-serine => L-Serine. O-Phospho-L-serine + H2O <=> L-Serine + Orthophosphate (R00582, EC 3.1.3.3). Catalysed by phosphoserine phosphatase: CPTB_01491.

[Formaldehyde assimilation, ribulose monophosphate pathway (module M00345, partly present)]
1) D-Ribulose 5-phosphate + Formaldehyde => D-arabino-Hex-3-ulose 6-phosphate. Reaction R05338. No gene is listed for this step.
2) D-arabino-Hex-3-ulose 6-phosphate => D-Fructose 6-phosphate. Reaction R05339. No gene is listed for this step.
3) D-Fructose 6-phosphate => D-Fructose 1,6-bisphosphate. ATP + D-Fructose 6-phosphate <=> ADP + D-Fructose 1,6-bisphosphate (R00756, EC 2.7.1.11). Catalysed by ATP-dependent phosphofructokinase / diphosphate-dependent phosphofructokinase: CPTB_00094.
4) D-Fructose 1,6-bisphosphate <=> D-Glyceraldehyde 3-phosphate. D-Fructose 1,6-bisphosphate <=> Glycerone phosphate + D-Glyceraldehyde 3-phosphate (R01068, EC 4.1.2.13). Catalysed by fructose-bisphosphate aldolase, class II: CPTB_01285.

[Further reactions]
  Glycine => L-Serine. 5,10-Methylenetetrahydrofolate + Glycine + H2O <=> Tetrahydrofolate + L-Serine (R00945, EC 2.1.2.1). Catalysed by glycine hydroxymethyltransferase: CPTB_00250.
  2-Phospho-D-glycerate <=> Phosphoenolpyruvate. 2-Phospho-D-glycerate <=> Phosphoenolpyruvate + H2O (R00658, EC 4.2.1.11). Catalysed by enolase 1/2/3: CPTB_00266.
  Phosphoenolpyruvate => Oxaloacetate. Orthophosphate + Oxaloacetate <=> H2O + Phosphoenolpyruvate + CO2 (R00345, EC 4.1.1.31). Catalysed by phosphoenolpyruvate carboxylase: CPTB_02086.
  Oxaloacetate => (S)-Malate. (S)-Malate + NAD+ <=> Oxaloacetate + NADH + H+ (R00342, EC 1.1.1.37). Catalysed by malate dehydrogenase: CPTB_01566.
  Acetate <=> Acetyl phosphate. ATP + Acetate <=> ADP + Acetyl phosphate (R00315, EC 2.7.2.1). Catalysed by acetate kinase: CPTB_01315.
  Acetyl phosphate <=> Acetyl-CoA. Acetyl-CoA + Orthophosphate <=> CoA + Acetyl phosphate (R00230, EC 2.3.1.8). Catalysed by phosphate acetyltransferase: CPTB_01314.
  (2R)-3-Sulfolactate => 3-Sulfopyruvate. (2R)-3-Sulfolactate + NAD+ <=> 3-Sulfopyruvate + NADH + H+ (R07136, EC 1.1.1.37). Catalysed by malate dehydrogenase: CPTB_01566.
  D-Fructose 1,6-bisphosphate => D-Fructose 6-phosphate. D-Fructose 1,6-bisphosphate + H2O <=> D-Fructose 6-phosphate + Orthophosphate (R00762, EC 3.1.3.11). Catalysed by fructose-1,6-bisphosphatase II: CPTB_00240.
  L-Serine => 5,10-Methylenetetrahydromethanopterin. L-Serine + 5,6,7,8-Tetrahydromethanopterin <=> 5,10-Methylenetetrahydromethanopterin + Glycine + H2O (R09099, EC 2.1.2.1). Catalysed by glycine hydroxymethyltransferase: CPTB_00250.
  2-Phospho-D-glycerate <=> 3-Phospho-D-glycerate (R01518, EC 5.4.2.11). Catalysed by 2,3-bisphosphoglycerate-dependent phosphoglycerate mutase: CPTB_00743.

[Compounds on the reference map, across all species]
CO2; Pyruvate; Acetyl-CoA; Acetate; Oxaloacetate; Glycine; Glyoxylate; Formate; L-Serine; Formaldehyde; Phosphoenolpyruvate; L-Tyrosine; D-Fructose 6-phosphate; Tetrahydrofolate; Glycerone phosphate; D-Glyceraldehyde 3-phosphate; Methanol; 5,10-Methylenetetrahydrofolate; (S)-Malate; Hydroxypyruvate; Glycerone; 3-Phospho-D-glycerate; D-Ribulose 5-phosphate; Methylamine; Acetyl phosphate; D-Xylulose 5-phosphate; CO; D-Glycerate; 2-Oxoadipate; D-Fructose 1,6-bisphosphate; Tyramine; Dimethylamine; Trimethylamine; Sulfoacetaldehyde; 2-Phospho-D-glycerate; Methanofuran; Coenzyme F420; Formylmethanofuran; O-Phospho-L-serine; S-Formylglutathione; N-Methyl-L-glutamate; Reduced coenzyme F420; Trimethylamine N-oxide; 5,6,7,8-Tetrahydromethanopterin; 5-Formyl-5,6,7,8-tetrahydromethanopterin; Methane; 3-Phosphonooxypyruvate; Coenzyme M; 2-(Methylthio)ethanesulfonate; 5,10-Methenyltetrahydromethanopterin; L-Malyl-CoA; 5,10-Methylenetetrahydromethanopterin; 5-Methyl-5,6,7,8-tetrahydromethanopterin; Coenzyme B; 5-Amino-6-(1-D-ribitylamino)uracil; Coenzyme M 7-mercaptoheptanoylthreonine-phosphate heterodisulfide; 3-Sulfopyruvate; D-arabino-Hex-3-ulose 6-phosphate; (2R)-O-Phospho-3-sulfolactate; (2R)-3-Sulfolactate; S-(Hydroxymethyl)glutathione; (R)-(Homo)2-citrate; 2-Oxopimelate; 2-Oxosuberate; 7-Oxoheptanoic acid; 7-Mercaptoheptanoic acid; 7-Mercaptoheptanoylthreonine; (-)-threo-Iso(homo)2-citrate; (R)-(Homo)3-citrate; (-)-threo-Iso(homo)3-citrate; 5-Methyl-H4SPT; Tetrahydrosarcinapterin; Coenzyme F420-3; Coenzyme F420-1; Coenzyme F420-0; 7,8-Didemethyl-8-hydroxy-5-deazariboflavin; (2S)-Lactyl-2-diphospho-5'-guanosine; (2S)-2-Phospholactate; cis-(Homo)2-aconitate; cis-(Homo)3-aconitate; gamma-Glutamyltyramine; (5-Formylfuran-3-yl)methyl phosphate; [5-(Aminomethyl)furan-3-yl]methyl phosphate; [5-(Aminomethyl)furan-3-yl]methyl diphosphate; (4-{4-[2-(gamma-L-Glutamylamino)ethyl]phenoxymethyl}furan-2-yl)methanamine; 5-Amino-5-(4-hydroxybenzyl)-6-(D-ribitylimino)-5,6-dihydrouracil; Dehydro coenzyme F420-0; Enolpyruvoyl-2-diphospho-5'-guanosine

[Modules complete in this genome]
  Serine biosynthesis, glycerate-3P => serine (M00020)

[Related pathways]
  Glycolysis / Gluconeogenesis; Pentose phosphate pathway; Glycine, serine and threonine metabolism; Lysine biosynthesis; Glyoxylate and dicarboxylate metabolism; Other carbon fixation pathways; Riboflavin metabolism; Folate biosynthesis; Nitrogen metabolism; Sulfur metabolism
